1260.0 (lanl/friendlyNets): superpathway of chorismate metabolism
Organism: Finegoldia magna
3 reactions and 1 gene.
The model file names no subsystems; reactions are grouped by the subsystem or pathway that their identifiers have in BiGG, VMH, KEGG or MetaCyc, so a group may be only a fragment of its pathway.

reaction | equation | compartment | EC | gene rule | PMID
GTP 7,8-8,9-dihydrolase | H2O + GTP -> Formate + H+ + 7,8-Dihydroneopterin 3'-triphosphate | cytosol | 3.5.4.16 | QKH80105.1 | -
1,4-dihydroxy-2-naphthoate octaprenyltransferase | 1-4-Dihydroxy-2-naphthoate + Farnesylfarnesylgeraniol -> 2-Demethylmenaquinol 8 + CO2 + PPi | cytosol | 2.5.1.74 | - | -
S-adenosylmethione:2-demthylmenaquinole methyltransferase (menaquinone 8) | S-Adenosyl-L-methionine + 2-Demethylmenaquinol 8 -> Menaquinol 8 + S-Adenosyl-homocysteine + H+ | cytosol | 2.1.1.163 | - | -